Cardiolipin Biosynthesis CL(18:2(9Z,12Z)/18:2(9Z,12Z)/22:5(7Z,10Z,13Z,16Z,19Z)/18:1(11Z)) (SMP0079633, PW080649)

Organism: Bos taurus
Category: Metabolic

Description
Cardiolipin (CL) is an important component of the inner mitochondrial membrane where it constitutes about 20% of the total lipid composition. It is essential for the optimal function of numerous enzymes that are involved in mitochondrial energy metabolism. (Wikipedia) Cardiolipin biosynthesis occurs mainly in the mitochondria, but there also exists an alternative synthesis route for CDP-diacylglycerol that takes place in the endoplasmic reticulum. This second route may supplement this pathway. All membrane-localized enzymes are coloured dark green in the image. First, dihydroxyacetone phosphate (or glycerone phosphate) from glycolysis is used by the cytosolic enzyme glycerol-3-phosphate dehydrogenase [NAD(+)] to synthesize sn-glycerol 3-phosphate. Second, the mitochondrial outer membrane enzyme glycerol-3-phosphate acyltransferase esterifies an acyl-group to the sn-1 position of sn-glycerol 3-phosphate to form 1-acyl-sn-glycerol 3-phosphate (lysophosphatidic acid or LPA). Third, the enzyme 1-acyl-sn-glycerol-3-phosphate acyltransferase converts LPA into phosphatidic acid (PA or 1,2-diacyl-sn-glycerol 3-phosphate) by esterifying an acyl-group to the sn-2 position of the glycerol backbone. PA is then transferred to the inner mitochondrial membrane to continue cardiolipin synthesis. Fourth, magnesium-dependent phosphatidate cytidylyltransferase catalyzes the conversion of PA into CDP-diacylglycerol. Fifth, CDP-diacylglycerol--glycerol-3-phosphate 3-phosphatidyltransferase synthesizes phosphatidylglycerophosphate (PGP). Sixth, phosphatidylglycerophosphatase and protein-tyrosine phosphatase dephosphorylates PGP to form phosphatidylglycerol (PG). Last, cardiolipin synthase catalyzes the synthesis of cardiolipin by transferring a phosphatidyl group from a second CDP-diacylglycerol to PG. It requires a divalent metal cation cofactor.

Proteins
Glycerol-3-phosphate dehydrogenase [NAD(+)], cytoplasmic (GPD1, Q5EA88); Phosphatidate cytidylyltransferase 2 (CDS2, A0JNC1); Dihydroxyacetone phosphate acyltransferase (GNPAT, A4IF87); CDP-diacylglycerol--glycerol-3-phosphate 3-phosphatidyltransferase, mitochondrial (PGS1, Q2KJ28); CRLS1 protein (CRLS1, A5PJS7); Protein tyrosine phosphatase, mitochondrial 1 (PTPMT1, Q2NKZ7); 1-acyl-sn-glycerol-3-phosphate acyltransferase delta (AGPAT4, Q5E9R2)

Metabolites
CDP-DG(18:2(9Z,12Z)/18:2(9Z,12Z)); CDP-DG(22:5(7Z,10Z,13Z,16Z,19Z)/18:1(11Z)); CL(18:2(9Z,12Z)/18:2(9Z,12Z)/22:5(7Z,10Z,13Z,16Z,19Z)/18:1(11Z)); Coenzyme A; Cytidine monophosphate; Cytidine triphosphate; Dihydroxyacetone phosphate; Glycerol 3-phosphate; Hydrogen Ion; LPA(18:2(9Z,12Z)/0:0); Linoleoyl-CoA; NAD; NADH; PA(18:2(9Z,12Z)/18:2(9Z,12Z)); PG(18:2(9Z,12Z)/18:2(9Z,12Z)); PGP(18:2(9Z,12Z)/18:2(9Z,12Z)); Phosphate; Pyrophosphate; Water

Reactions and transport
1. NADH + Dihydroxyacetone phosphate + Hydrogen Ion => NAD + Glycerol 3-phosphate; enzyme: Glycerol-3-phosphate dehydrogenase [NAD(+)], cytoplasmic (GPD1)
2. Linoleoyl-CoA + Glycerol 3-phosphate => Coenzyme A + LPA(18:2(9Z,12Z)/0:0); enzyme: Dihydroxyacetone phosphate acyltransferase (GNPAT)
3. Linoleoyl-CoA + LPA(18:2(9Z,12Z)/0:0) => Coenzyme A + PA(18:2(9Z,12Z)/18:2(9Z,12Z)); enzyme: 1-acyl-sn-glycerol-3-phosphate acyltransferase delta (AGPAT4)
4. Transport: PA(18:2(9Z,12Z)/18:2(9Z,12Z)) [Mitochondrial Outer Membrane] => PA(18:2(9Z,12Z)/18:2(9Z,12Z)) [Mitochondrial Inner Membrane]
5. Cytidine triphosphate + PA(18:2(9Z,12Z)/18:2(9Z,12Z)) => CDP-DG(18:2(9Z,12Z)/18:2(9Z,12Z)) + Pyrophosphate; enzyme: Phosphatidate cytidylyltransferase 2 (CDS2); EC 2.7.7.41
6. CDP-DG(18:2(9Z,12Z)/18:2(9Z,12Z)) + Glycerol 3-phosphate => Cytidine monophosphate + PGP(18:2(9Z,12Z)/18:2(9Z,12Z)); enzyme: CDP-diacylglycerol--glycerol-3-phosphate 3-phosphatidyltransferase, mitochondrial (PGS1); EC 2.7.8.5
7. Water + PGP(18:2(9Z,12Z)/18:2(9Z,12Z)) => Phosphate + PG(18:2(9Z,12Z)/18:2(9Z,12Z)); enzyme: Protein tyrosine phosphatase, mitochondrial 1 (PTPMT1)
8. CDP-DG(22:5(7Z,10Z,13Z,16Z,19Z)/18:1(11Z)) + PG(18:2(9Z,12Z)/18:2(9Z,12Z)) => Cytidine monophosphate + CL(18:2(9Z,12Z)/18:2(9Z,12Z)/22:5(7Z,10Z,13Z,16Z,19Z)/18:1(11Z)); enzyme: CRLS1 protein (CRLS1)

Linked pathways
Glycolysis via Dihydroxyacetone phosphate